Pentose and glucuronate interconversions in Bifidobacterium dentium ATCC 27678
Subsystem of AGORA2 Bifidobacterium dentium ATCC 27678, a genome-scale metabolic model of Bifidobacterium dentium ATCC 27678, version 2.01. It holds 6 reactions and 7 genes.

1. L-arabinose isomerase, EC 5.3.1.4
   L-arabinose ⇌ L-Ribulose  (cytosol)
   Genes: 6666666.58910.peg.1067
   MetaNetX MNXR5440

2. 2-dehydro-3-deoxygluconokinase, EC 2.7.1.178, 2.7.1.45
   2-Dehydro-3-deoxy-D-gluconate + ATP → 2-Dehydro-3-deoxy-D-gluconate 6-phosphate + ADP + H+  (cytosol)
   Genes: 6666666.58910.peg.716

3. L-ribulose-5-phosphate 3-epimerase, EC 5.1.3.22, 5.-.-.-
   L-Ribulose 5-phosphate ⇌ L-Xylulose 5-phosphate  (cytosol)
   Genes: 473819.7.1169_38.peg or 473819.7.1732_38.peg
   MetaNetX MNXR5347

4. L-ribulose-phosphate 4-epimerase, EC 5.1.3.4
   L-Ribulose 5-phosphate ⇌ D-xylulose 5-phosphate(2-)  (cytosol)
   Genes: 6666666.58910.peg.1066
   MetaNetX MNXR4588

5. UDPglucoseNAD+ oxidoreductase, EC 1.1.1.22
   H2O + 2 NAD+ + UDPglucose ⇌ 3 H+ + 2 NADH + UDP-D-glucuronate  (cytosol)
   Genes: 6666666.58910.peg.962
   MetaNetX MNXR70030

6. xylose isomerase, EC 5.3.1.5
   aldehydo-D-xylose ⇌ D-xylulose  (cytosol)
   Genes: 6666666.58910.peg.181
   MetaNetX MNXR93714